One subsystem of Path2Models BMID000000142091, a genome-scale metabolic model of Natronobacterium gregoryi (strain ATCC 43098 / CCM 3738 / NCIMB 2189 / SP2): 4 reactions and 7 genes.
The model assigns no subsystems; reactions are grouped by the KEGG pathway of their KEGG reaction, so a group may be only a fragment of its pathway. Arrows are two-way because the pipeline did not curate directions.

1. ATP:D-glucose 6-phosphotransferase, EC 2.7.1.1, 2.7.1.2
   H(+) + beta-D-glucose 6-phosphate(2-) + ADP ⇌ ATP + D-glucopyranose  (intracellular)
   Genes: NATGR_RS02200
   KEGG R00299

2. 1D-myo-Inositol 3-phosphate phosphohydrolase, EC 3.1.3.25
   H2O + 1D-myo-inositol 3-phosphate(2-) ⇌ myo-inositol + phosphate  (intracellular)
   Genes: NATGR_RS00975 or NATGR_RS01575 or NATGR_RS06660
   KEGG R01187

3. dTTP:alpha-D-glucose-1-phosphate thymidylyltransferase, EC 2.7.7.24, 2.7.7.33
   H(+) + diphosphate(3-) + dTDP-alpha-D-glucose ⇌ H(+) + dTTP(3-) + alpha-D-glucose 1-phosphate(2-)  (intracellular)
   Genes: NATGR_RS04415 or aglF
   KEGG R02328

4. alpha-D-Glucose 1-phosphate 1,6-phosphomutase, EC 5.4.2.2, 5.4.2.5
   beta-D-glucose 6-phosphate(2-) ⇌ alpha-D-glucose 1-phosphate(2-)  (intracellular)
   Genes: glmM
   KEGG R08639

Genes: NATGR_RS02200, NATGR_RS00975, NATGR_RS01575, NATGR_RS06660, NATGR_RS04415, aglF, glmM

Subsystem: Streptomycin biosynthesis